Monobactam biosynthesis - Sulfitobacter sp. LC.270.F.C4
KEGG pathway slcz00261
Organism: Sulfitobacter sp. LC.270.F.C4 (Prokaryotes > Bacteria > Alphaproteobacteria > Sulfitobacter)
The steps and any description are KEGG's general ones. This genome's genes are matched to them by orthology.
Only part of this genome's gene assignments is listed here.
Class: Metabolism > Biosynthesis of other secondary metabolites

Monobactams are beta-lactam antibiotics containing a monocyclic beta-lactam nucleus, which is structurally different from penicillin and cephalosporin core structures with another fused ring. This diagram shows biosynthesis of nocardicin A, a naturally occurring monobactam, via the pentapeptide formed by condensation of L-4-hydroxyphenylglycine (L-pHPG), L-arginine and L-serine. Other naturally occurring monobactams are also shown but the biosynthetic pathway is not yet fully characterized. Sulfazecin and other 3-aminomonobactamic acid derivatives are derived from serine or threonine, and tabtoxinine-beta-lactam is a phytotoxin. Aztreonam, a synthetic monobactam originally isolated as SQ 26,180 from Chromobacterium violaceum, is the first clinically used monobactam.

## Reactions
  (2S,4S)-4-Hydroxy-2,3,4,5-tetrahydrodipicolinate => 2,3,4,5-Tetrahydrodipicolinate. 2,3,4,5-Tetrahydrodipicolinate + NAD+ + H2O <=> (2S,4S)-4-Hydroxy-2,3,4,5-tetrahydrodipicolinate + NADH + H+ (R04198, EC 1.17.1.8). Catalysed by 4-hydroxy-tetrahydrodipicolinate reductase: dapB (R1T45_07300).
  (2S,4S)-4-Hydroxy-2,3,4,5-tetrahydrodipicolinate => 2,3,4,5-Tetrahydrodipicolinate. 2,3,4,5-Tetrahydrodipicolinate + NADP+ + H2O <=> (2S,4S)-4-Hydroxy-2,3,4,5-tetrahydrodipicolinate + NADPH + H+ (R04199, EC 1.17.1.8). Catalysed by 4-hydroxy-tetrahydrodipicolinate reductase: dapB.
